One subsystem of SRR9222173.asm1 (Gibbons-Lab/2021_microbiome_course_data), a genome-scale metabolic model of an organism or community that the file does not name: 6 reactions and 3 genes.
The model file names no subsystems; reactions are grouped by the subsystem or pathway that their identifiers have in BiGG, VMH, KEGG or MetaCyc, so a group may be only a fragment of its pathway.

1. DCPDPS
   Farnesyl diphosphate + 7 Isopentenyl diphosphate → (E,E,E,E,E,E,E,Z,Z) Decaprenyl diphosphate + 7 Diphosphate  (cytosol)

2. UDPDPS2
   (E,E,E,E,E,E,E,Z,Z) Decaprenyl diphosphate + Isopentenyl diphosphate + H+ → Diphosphate + Undecaprenyl diphosphate  (cytosol)
   Genes: k141_48_177

3. Decaprenyl synthase, EC 2.5.1.91
   Farnesyl diphosphate + 7 Isopentenyl diphosphate → All trans Decaprenyl diphosphate + 7 Diphosphate  (cytosol)
   Genes: k141_48_177 or k141_4_22

4. Undecaprenyl-diphosphate synthase
   All trans Decaprenyl diphosphate + Isopentenyl diphosphate + H+ → Diphosphate + Undecaprenyl diphosphate  (cytosol)
   Genes: k141_48_177

5. IPDPUDCT
   Geranylgeranyl diphosphate + 7 Isopentenyl diphosphate + H+ → 7 Diphosphate + Undecaprenyl diphosphate  (cytosol)
   Genes: k141_48_177

6. 2C-methyl-D-erythritol 2,4 cyclodiphosphate dehydratase
   2-C-methyl-D-erythritol 2,4-cyclodiphosphate + H+ → 1-hydroxy-2-methyl-2-(E)-butenyl 4-diphosphate + H2O  (cytosol)
   Genes: k141_72_189

Genes: k141_48_177, k141_4_22, k141_72_189

Subsystem: Polyprenyl Metabolism